Path2Models BMID000000142465: Selenocompound metabolism
Organism: Nocardiopsis alba (strain ATCC BAA-2165 / BE74)
7 reactions and 8 genes.
The model assigns no subsystems; reactions are grouped by the KEGG pathway of their KEGG reaction, so a group may be only a fragment of its pathway. Arrows are two-way because the pipeline did not curate directions.

1. Hydrogen selenide:NADP+ oxidoreductase (MNXR15372_i), EC 1.8.1.2, 1.8.1.9
   2 H(+) + 3 H2O + 3 NADP(+) + hydrogen selenide <-> 5 H(+) + selenous acid + 3 NADPH  (intracellular)
   Genes: B005_1977
   KEGG R03596

2. L-selenocysteine selenide-lyase (L-alanine-forming) (MNXR57189_i), EC 4.4.1.16
   H(+) + L-alanine zwitterion + an oxidized electron acceptor + hydrogen selenide <-> AH2 + L-selenocysteine zwitterion  (intracellular)
   Genes: B005_5502
   KEGG R03599

3. ATP:selenate adenylyltransferase (MNXR55908_i), EC 2.7.7.4
   2 H(+) + selenic acid + ATP <-> 2 H(+) + diphosphate(3-) + adenosine 5'-phosphoselenate  (intracellular)
   Genes: B005_1144 or B005_1145 or B005_2854
   KEGG R04929

4. Selenomethionine:tRNAMet ligase (AMP-forming) (MNXR59708_i), EC 6.1.1.10
   diphosphate(3-) + AMP + Sem-tRNA(Met) <-> L-selenomethionine + ATP + tRNA(Met)  (intracellular)
   Genes: B005_1248
   KEGG R04773

5. 5-methyltetrahydropteroyltri-L-glutamate:L-selenohomocysteine Se-methyltransferase (MNXR61122_i), EC 2.1.1.13, 2.1.1.14
   5 H(+) + L-selenomethionine + tetrahydropteroyltri-L-glutamate(4-) <-> 5 H(+) + selenohomocysteine + 5-methyltetrahydropteroyltri-L-glutamate(4-)  (intracellular)
   Genes: B005_3718 or B005_4142
   KEGG R09365

6. Se-methyl-L-selenocysteine methaneselenol-lyase (deaminating; pyruvate-forming) (MNXR61123_i), EC 4.4.1.16
   H2O + Se-methyl-L-selenocysteine zwitterion <-> NH4(+) + pyruvate + methylselenol  (intracellular)
   Genes: B005_5502
   KEGG R09366

7. methaneselenol:NADP+ oxidoreductase (MNXR61128_i), EC 1.8.1.9
   2 H2O + 2 NADP(+) + methylselenol <-> 2 H(+) + Methylselenic acid + 2 NADPH  (intracellular)
   Genes: B005_1977
   KEGG R09372

Genes: B005_1977, B005_1248, B005_5502, B005_1144, B005_1145, B005_2854, B005_3718, B005_4142